One subsystem of Clostridium_sp_M62 (aitorres2/Analysis-of-Metabolic-Interactions-in-a-Synthetic-Consortium-Including-Butyrogenic-Gut-Microbes), a genome-scale metabolic model of an organism or community that the file does not name: 3 reactions and 3 genes.

1. 3-Dehydroquinate hydro-lyase, EC 4.2.1.10
   5-Dehydroquinate -> H2O + 3-Dehydroshikimate  (cytosol)
   Genes: contig_23_8361_7594
   KEGG R03084; MetaNetX MNXR97449

2. Phosphoenolpyruvate:3-phosphoshikimate 5-O-(1-carboxyvinyl)-transferase, EC 2.5.1.19
   Phosphoenolpyruvate + 3-phosphoshikimate <-> Phosphate + 5-O--1-Carboxyvinyl-3-phosphoshikimate  (cytosol)
   Genes: contig_37_29157_30401
   KEGG R03460; MetaNetX MNXR103226

3. 5-O-(1-Carboxyvinyl)-3-phosphoshikimate phosphate-lyase (chorismate-forming), EC 4.2.3.5, 4.6.1.4
   5-O--1-Carboxyvinyl-3-phosphoshikimate -> Phosphate + Chorismate  (cytosol)
   Genes: contig_24_108265_107054
   KEGG R01714; MetaNetX MNXR96709

Subsystem: chorismate biosynthesis from 3-dehydroquinate